B_xylanisolvens (behzadk/ParaGEM): Lipids
Organism: an organism or community that the file does not name
3 reactions and 3 genes.
The model file names no subsystems; reactions are grouped by the subsystem or pathway that their identifiers have in BiGG, VMH, KEGG or MetaCyc, so a group may be only a fragment of its pathway.

1. Acetyl CoA C acyltransferase  decanoyl CoA (ACACT5r_1), EC 2.3.1.16
   Acetyl-CoA + Decanoyl CoA ⇌ 3-Oxododecanoyl-CoA + CoA  (cytosol)

2. Acyl CoA dehydrogenase  decanoyl CoA (ACOAD4_1), EC 1.1.1, 1.3.99.3
   NAD+ + Decanoyl CoA ⇌ Trans-Dec-2-enoyl-CoA + H+ + NADH  (cytosol)
   Genes: EIY84257_1

3. B-ketoacyl synthetase (n-C14:0) (KAS2), EC 2.3.1.41
   Acetyl-CoA + 17 H+ + 6 Malonyl-CoA + 12 NADPH → 6 CO2 + 7 CoA + 5 H2O + 12 NADP+ + Tetradecanoate (n-C14:0)  (cytosol)
   Genes: EIY85299_1 and EIY88529_1

Genes: EIY84257_1, EIY85299_1, EIY88529_1